A KEGG organism pathway
Organism: Marinobacter sp. RI1 (Prokaryotes > Bacteria > other Gammaproteobacteria > Marinobacter)
Derived from the reference map by orthology, which does not show that the pathway is active here.
Only part of this genome's gene assignments is listed here.

## Reaction sequence 1 (genes listed for only part of it)
1. Phosphatidate => CDP-diacylglycerol. CTP + Phosphatidate <=> Diphosphate + CDP-diacylglycerol (R01799, EC 2.7.7.41). Catalysed by phosphatidate cytidylyltransferase: cdsA (MspRI1_18030).
2. CDP-diacylglycerol => Phosphatidylserine. CDP-diacylglycerol + L-Serine <=> CMP + Phosphatidylserine (R01800, EC 2.7.8.8). Catalysed by CDP-diacylglycerol---serine O-phosphatidyltransferase: pssA (MspRI1_32790).
3. Phosphatidylserine => Phosphatidylethanolamine. Reaction R02055.

## Further reactions
  sn-Glycerol 3-phosphate => 1-Acyl-sn-glycerol 3-phosphate. sn-Glycerol 3-phosphate + Acyl-CoA <=> 1-Acyl-sn-glycerol 3-phosphate + CoA (R00851, EC 2.3.1.15). Catalysed by glycerol-3-phosphate O-acyltransferase: plsB (MspRI1_30620).
  sn-Glycerol 3-phosphate => 1-Acyl-sn-glycerol 3-phosphate. Acyl phosphate + sn-Glycerol 3-phosphate <=> 1-Acyl-sn-glycerol 3-phosphate + Orthophosphate (R12241, EC 2.3.1.275). Catalysed by acyl phosphate:glycerol-3-phosphate acyltransferase: plsY (MspRI1_00360).
  Ethanolamine <=> Acetaldehyde. Ethanolamine <=> Acetaldehyde + Ammonia (R00749, EC 4.3.1.7). Catalysed by ethanolamine ammonia-lyase small subunit: eutC (MspRI1_14080).
  CDP-diacylglycerol => Phosphatidylglycerophosphate. CDP-diacylglycerol + sn-Glycerol 3-phosphate <=> CMP + Phosphatidylglycerophosphate (R01801, EC 2.7.8.5). Catalysed by CDP-diacylglycerol---glycerol-3-phosphate 3-phosphatidyltransferase: pgsA (MspRI1_21530).
  Phosphatidylglycerol => Cardiolipin. 2 Phosphatidylglycerol <=> Cardiolipin + Glycerol (R07390, EC 2.7.8.-). Catalysed by cardiolipin synthase A/B: cls (MspRI1_00980).

The pathway described above: Glycerophospholipid metabolism - Marinobacter sp. RI1
KEGG pathway mrx00564
Class: Metabolism > Lipid metabolism

## Modules complete in this genome
  Phosphatidylethanolamine (PE) biosynthesis, PA => PS => PE (M00093)
